A KEGG organism pathway
Organism: Pantoea ananatis LMG 5342 (Prokaryotes > Bacteria > Enterobacteria > Pantoea)
Projected from a reference pathway through KEGG orthologs, so not all of it need apply to this organism.

[Reactions]
- Phosphoenolpyruvate <=> 3-Phosphonopyruvate (R00661, EC 5.4.2.9). Catalysed by phosphoenolpyruvate phosphomutase: pepM (PANA5342_0777), PANA5342_2583.
- 3-Phosphonopyruvate => Phosphonoacetaldehyde. 3-Phosphonopyruvate <=> Phosphonoacetaldehyde + CO2 (R04053, EC 4.1.1.82). Catalysed by phosphonopyruvate decarboxylase: ppd (PANA5342_2584).
- Methylphosphonate => alpha-D-Ribose 1-methylphosphonate 5-triphosphate. ATP + Methylphosphonate <=> alpha-D-Ribose 1-methylphosphonate 5-triphosphate + Adenine (R10185, EC 2.7.8.37). Catalysed by alpha-D-ribose 1-methylphosphonate 5-triphosphate synthase subunit PhnL: phnL (PANA5342_1700); alpha-D-ribose 1-methylphosphonate 5-triphosphate synthase subunit PhnI: phnI (PANA5342_1697); alpha-D-ribose 1-methylphosphonate 5-triphosphate synthase subunit PhnH: phnH (PANA5342_1696); alpha-D-ribose 1-methylphosphonate 5-triphosphate synthase subunit PhnG: phnG (PANA5342_1695).
- alpha-D-Ribose 1-methylphosphonate 5-triphosphate => alpha-D-Ribose 1-methylphosphonate 5-phosphate. alpha-D-Ribose 1-methylphosphonate 5-triphosphate + H2O <=> alpha-D-Ribose 1-methylphosphonate 5-phosphate + Diphosphate (R10186, EC 3.6.1.63). Catalysed by alpha-D-ribose 1-methylphosphonate 5-triphosphate diphosphatase: phnM (PANA5342_1701).
- alpha-D-Ribose 1-methylphosphonate 5-phosphate => Methane + alpha-D-Ribose 1,2-cyclic phosphate 5-phosphate. alpha-D-Ribose 1-methylphosphonate 5-phosphate + S-Adenosyl-L-methionine + Reduced acceptor <=> alpha-D-Ribose 1,2-cyclic phosphate 5-phosphate + Methane + L-Methionine + 5'-Deoxyadenosine + Acceptor (R10204, EC 4.7.1.1). Catalysed by alpha-D-ribose 1-methylphosphonate 5-phosphate C-P lyase: phnJ (PANA5342_1698).
- alpha-D-Ribose 1,2-cyclic phosphate 5-phosphate => D-Ribose 1,5-bisphosphate. alpha-D-Ribose 1,2-cyclic phosphate 5-phosphate + H2O <=> D-Ribose 1,5-bisphosphate (R10205, EC 3.1.4.55). Catalysed by phosphoribosyl 1,2-cyclic phosphate phosphodiesterase: phnP (PANA5342_1703).

Name of this pathway: Phosphonate and phosphinate metabolism - Pantoea ananatis LMG 5342
KEGG pathway plf00440
Class: Metabolism > Metabolism of other amino acids
